Cardiolipin Biosynthesis CL(i-13:0/i-24:0/i-15:0/i-24:0) (SMP0060680, PW061630)

Organism: Homo sapiens
Category: Disease

Description
Cardiolipin (CL) is an important component of the inner mitochondrial membrane where it constitutes about 20% of the total lipid composition. It is essential for the optimal function of numerous enzymes that are involved in mitochondrial energy metabolism. (Wikipedia) Cardiolipin biosynthesis occurs mainly in the mitochondria, but there also exists an alternative synthesis route for CDP-diacylglycerol that takes place in the endoplasmic reticulum. This second route may supplement this pathway. All membrane-localized enzymes are coloured dark green in the image. First, dihydroxyacetone phosphate (or glycerone phosphate) from glycolysis is used by the cytosolic enzyme glycerol-3-phosphate dehydrogenase [NAD(+)] to synthesize sn-glycerol 3-phosphate. Second, the mitochondrial outer membrane enzyme glycerol-3-phosphate acyltransferase esterifies an acyl-group to the sn-1 position of sn-glycerol 3-phosphate to form 1-acyl-sn-glycerol 3-phosphate (lysophosphatidic acid or LPA). Third, the enzyme 1-acyl-sn-glycerol-3-phosphate acyltransferase converts LPA into phosphatidic acid (PA or 1,2-diacyl-sn-glycerol 3-phosphate) by esterifying an acyl-group to the sn-2 position of the glycerol backbone. PA is then transferred to the inner mitochondrial membrane to continue cardiolipin synthesis. Fourth, magnesium-dependent phosphatidate cytidylyltransferase catalyzes the conversion of PA into CDP-diacylglycerol. Fifth, CDP-diacylglycerol--glycerol-3-phosphate 3-phosphatidyltransferase synthesizes phosphatidylglycerophosphate (PGP). Sixth, phosphatidylglycerophosphatase and protein-tyrosine phosphatase dephosphorylates PGP to form phosphatidylglycerol (PG). Last, cardiolipin synthase catalyzes the synthesis of cardiolipin by transferring a phosphatidyl group from a second CDP-diacylglycerol to PG. It requires a divalent metal cation cofactor. Newly synthesized cardiolipins undergo remodeling, a process carried out by the enzyme tafazzin. A mutated tafazzin gene disrupts this post-synthetic remodeling and causes Barth syndrome (BTHS), an X-linked human disease (PMID: 16973164). BTHS patients seem to lack acyl specificity and consequently, many potential cardiolipin species can exist (PMID: 16226238).

Proteins
Phosphatidate cytidylyltransferase 2 (CDS2, O95674); Cardiolipin synthase (CRLS1, Q9UJA2); CDP-diacylglycerol--glycerol-3-phosphate 3-phosphatidyltransferase, mitochondrial (PGS1, Q32NB8); Glycerol-3-phosphate acyltransferase 1, mitochondrial (GPAM, Q9HCL2); Glycerol-3-phosphate dehydrogenase [NAD(+)], cytoplasmic (GPD1, P21695); Phosphatidylglycerophosphatase and protein-tyrosine phosphatase 1 (PTPMT1, Q8WUK0); 1-acyl-sn-glycerol-3-phosphate acyltransferase epsilon (AGPAT5, Q9NUQ2)

Metabolites
CDP-DG(i-13:0/i-24:0); CDP-DG(i-15:0/i-24:0); CL(i-13:0/i-24:0/i-15:0/i-24:0); Coenzyme A; Cytidine monophosphate; Cytidine triphosphate; Dihydroxyacetone phosphate; Glycerol 3-phosphate; Hydrogen Ion; Isotetracosanoyl-CoA; Isotridecanoyl-CoA; LPA(i-13:0/0:0); NAD; NADH; PA(i-13:0/i-24:0); PG(i-13:0/i-24:0); PGP(i-13:0/i-24:0); Phosphate; Pyrophosphate; Water

Reactions and transport
1. NADH + Dihydroxyacetone phosphate + Hydrogen Ion => NAD + Glycerol 3-phosphate; catalyst: Glycerol-3-phosphate dehydrogenase [NAD(+)], cytoplasmic (GPD1)
2. Isotridecanoyl-CoA + Glycerol 3-phosphate => Coenzyme A + LPA(i-13:0/0:0); catalyst: Glycerol-3-phosphate acyltransferase 1, mitochondrial (GPAM)
3. Isotetracosanoyl-CoA + LPA(i-13:0/0:0) => Coenzyme A + PA(i-13:0/i-24:0); catalyst: 1-acyl-sn-glycerol-3-phosphate acyltransferase epsilon (AGPAT5)
4. Cytidine triphosphate + PA(i-13:0/i-24:0) => CDP-DG(i-13:0/i-24:0) + Pyrophosphate; catalyst: Phosphatidate cytidylyltransferase 2 (CDS2); EC 2.7.7.41
5. CDP-DG(i-13:0/i-24:0) + Glycerol 3-phosphate => Cytidine monophosphate + PGP(i-13:0/i-24:0); catalyst: CDP-diacylglycerol--glycerol-3-phosphate 3-phosphatidyltransferase, mitochondrial (PGS1); EC 2.7.8.5
6. Water + PGP(i-13:0/i-24:0) => PG(i-13:0/i-24:0) + Phosphate; catalyst: Phosphatidylglycerophosphatase and protein-tyrosine phosphatase 1 (PTPMT1)
7. CDP-DG(i-15:0/i-24:0) + PG(i-13:0/i-24:0) => Cytidine monophosphate + CL(i-13:0/i-24:0/i-15:0/i-24:0); catalyst: Cardiolipin synthase (CRLS1)

Linked pathways
Glycolysis via Dihydroxyacetone phosphate

References
PMID 16678169, PMID 21173190, PMID 22409430, PMID 18238778, PMID 16460752, PMID 24549054, PMID 7772607, PMID 14702039, PMID 17974005